KBase model GCF_000737865.1: Lysine biosynthesis
Organism: Bifidobacterium coryneforme
8 reactions and 5 genes.
The model file names no subsystems; reactions are grouped by the subsystem or pathway that their identifiers have in BiGG, VMH, KEGG or MetaCyc, so a group may be only a fragment of its pathway.

- L-2-Amino-6-oxopimelate -> H2O + H+ + tetrahydrodipicolinate in the cytosol. rxn03012 (EC 3.5.99.-), no gene assigned.
- CoA + N-Succinyl-L-2-amino-6-oxopimelate -> H2O + Succinyl-CoA + tetrahydrodipicolinate in the cytosol. Succinyl-CoA:2,3,4,5-tetrahydropyridine-2,6-dicarboxylate N-succinyltransferase (EC 2.3.1.117), encoded by dapD [bcor_RS05190].
- H2O + N-Succinyl-L-2,6-diaminopimelate <-> Succinate + LL-2,6-Diaminopimelate in the cytosol. N-Succinyl-LL-2,6-diaminoheptanedioate amidohydrolase (EC 3.5.1.18), encoded by dapE [bcor_RS06195].
- LL-2,6-Diaminopimelate <-> meso-2,6-Diaminopimelate in the cytosol. LL-2,6-Diaminoheptanedioate 2-epimerase (EC 5.1.1.7), encoded by bcor_RS01935.
- ATP + meso-2,6-Diaminopimelate + UDP-N-acetylmuramoyl-L-alanyl-D-glutamate -> ADP + Phosphate + H+ + UDP-N-acetylmuramoyl-L-alanyl-D-gamma-glutamyl-meso-2-6-diaminopimelate in the cytosol. UDP-N-acetylmuramoyl-L-alanyl-D-glutamate:(L)-meso-2,6-diaminoheptanedioate gamma-ligase (ADP-forming) (EC 6.3.2.13), encoded by bcor_RS02185.
- ATP + Ala-Ala + UDP-N-acetylmuramoyl-L-alanyl-D-gamma-glutamyl-meso-2-6-diaminopimelate -> ADP + Phosphate + H+ + UDP-N-acetylmuramoyl-L-alanyl-D-glutamyl-6-carboxy-L-lysyl-D-alanyl- D-alanine in the cytosol. UDP-N-acetylmuramoyl-L-alanyl-D-glutamyl-meso-2,6-diaminoheptanedioate:D-alanyl-D-alanine ligase(ADP-forming) (EC 6.3.2.10, 6.3.2.15), no gene assigned.
- H+ + meso-2,6-Diaminopimelate -> CO2 + L-Lysine in the cytosol. meso-2,6-diaminoheptanedioate carboxy-lyase (L-lysine-forming) (EC 4.1.1.20), encoded by bcor_RS06225.
- NADPH + H+ + Dihydrodipicolinate -> NADP + tetrahydrodipicolinate in the cytosol. 2,3,4,5-Tetrahydrodipicolinate:NADP+ oxidoreductase (EC 1.3.1.26), no gene assigned.